Escherichia coli SE11 (cgj-tang/MAMBO_MCMC_run): Terpenoid backbone biosynthesis
Organism: Escherichia coli SE11
6 reactions and 4 genes.
The model file names no subsystems; reactions are grouped by the subsystem or pathway that their identifiers have in BiGG, VMH, KEGG or MetaCyc, so a group may be only a fragment of its pathway.

1. 4-hydroxy-3-methylbut-2-enyl diphosphate reductase (NADP), reversible, EC 1.17.1.2
   1-hydroxy-2-methyl-2-(E)-butenyl 4-diphosphate + H+ + NADPH ⇌ Dimethylallyl diphosphate + H2O + NADP+  (cytosol)
   Genes: 6666666.59080.peg.149 [g358]

2. 1-deoxy-D-xylulose reductoisomerase, reversible, EC 1.1.1.267
   1-deoxy-D-xylulose 5-phosphate + H+ + NADPH ⇌ 2-C-methyl-D-erythritol 4-phosphate + NADP+  (cytosol)
   Genes: 6666666.59080.peg.299 [g389]

3. isopentenyl-diphosphateNAD(P)+ oxidoreductase, EC 1.17.1.2
   1-hydroxy-2-methyl-2-(E)-butenyl 4-diphosphate + H+ + NADPH → H2O + Isopentenyl diphosphate + NADP+  (cytosol)
   Genes: 6666666.59080.peg.149 [g358]

4. geranylgeranyltranstransferase, EC 2.5.1.81
   2-trans,6-trans,10-trans-geranylgeranyl diphosphate(3-) + Isopentenyl diphosphate → all-trans-Pentaprenyl diphosphate + Diphosphate  (cytosol)
   Genes: 6666666.59080.peg.3692 [g357] or 6666666.59080.peg.578 [g356]

5. trans-pentaprenyltranstransferase, EC 2.5.1.90
   Isopentenyl diphosphate + all-trans-Pentaprenyl diphosphate → all-trans-Hexaprenyl diphosphate + Diphosphate  (cytosol)
   Genes: 6666666.59080.peg.3692 [g357] or 6666666.59080.peg.578 [g356]

6. all-trans-Heptaprenyltransferase, EC 2.5.1.90
   all-trans-Heptaprenyl diphosphate + Isopentenyl diphosphate → all-trans-Octaprenyl diphosphate + Diphosphate  (cytosol)
   Genes: 6666666.59080.peg.3692 [g357] or 6666666.59080.peg.578 [g356]